Lipids in Roseomonas cervicalis ATCC 49957
Subsystem of EMBL GEMs Roseomonas cervicalis ATCC 49957, a genome-scale metabolic model of Roseomonas cervicalis ATCC 49957. It holds 3 reactions and 3 genes.
The model file names no subsystems; reactions are grouped by the subsystem or pathway that their identifiers have in BiGG, VMH, KEGG or MetaCyc, so a group may be only a fragment of its pathway.

- Acetyl-CoA + Dodecanoyl CoA n C120CoA ⇌ 3-Oxotetradecanoyl-CoA + CoA in the cytosol. Acetyl CoA C acyltransferase  dodecanoyl CoA, no gene assigned.
- O2 + 2 2-Methylbutanoyl-CoA → 2 H2O + 2 Trans-2-Methylbut-2-enoyl-CoA in the cytosol. Acyl CoA dehydrogenase  2 methylbutnoyl CoA (EC 1.3.99.2), encoded by WP_007004502.1 or WP_007005535.1.
- NAD+ + Dodecanoyl CoA n C120CoA ⇌ H+ + NADH + Trans Dodec 2 enoyl CoA in the cytosol. Acyl CoA dehydrogenase  dodecanoyl CoA, encoded by WP_007004500.1 or WP_007004502.1.